One subsystem of Lactobacillus plantarum strain Nizo2877 (Tjmoutinho/Lactobacillus), a genome-scale metabolic model of Lactiplantibacillus plantarum: 5 reactions and 5 genes.
The model file names no subsystems; reactions are grouped by the subsystem or pathway that their identifiers have in BiGG, VMH, KEGG or MetaCyc, so a group may be only a fragment of its pathway.

- H2O + Cys-Gly <-> Glycine + L-Cysteine in the cytosol. L-cysteinylglycine dipeptidase (EC 3.4.11.1, 3.4.11.2, 3.4.11.23), encoded by 1590_._155_._peg_._527 or 1590_._155_._peg_._2613.
- ATP + Glycine + gamma-Glutamylcysteine -> ADP + Phosphate + GSH + H+ in the cytosol. gamma-L-Glutamyl-L-cysteine:glycine ligase (ADP-forming) (EC 6.3.2.3), encoded by 1590_._155_._peg_._1839.
- H2O2 + 2 GSH -> 2 H2O + Oxidized glutathione in the cytosol. Glutathione:hydrogen-peroxide oxidoreductase (EC 1.11.1.9), encoded by 1590_._155_._peg_._502 or 1590_._155_._peg_._502.
- 2 GSH + H2S2O3 <-> H+ + Sulfite + Oxidized glutathione + H2S in the cytosol. Thiosulfate:thiol sulfurtransferase (EC 2.8.1.3), encoded by 1590_._155_._peg_._3130.
- ATP + L-Glutamate + L-Cysteine -> ADP + Phosphate + H+ + gamma-Glutamylcysteine in the cytosol. L-Glutamate:L-cysteine gamma-ligase (ADP-forming) (EC 6.3.2.2), encoded by 1590_._155_._peg_._1839.

Genes: 1590_._155_._peg_._1839, 1590_._155_._peg_._527, 1590_._155_._peg_._2613, 1590_._155_._peg_._502, 1590_._155_._peg_._3130

Subsystem: Glutathione metabolism